2702.424 (emmamglass/bacterialvaginosis_interactions): Citrate cycle (TCA cycle)
Organism: Gardnerella vaginalis
3 reactions and 4 genes.
The model file names no subsystems; reactions are grouped by the subsystem or pathway that their identifiers have in BiGG, VMH, KEGG or MetaCyc, so a group may be only a fragment of its pathway.
Identifiers like gva:HMPREF0424_0636 are KEGG genes, often of other species, which seem to stand in for this genome's matching genes.

reaction | equation | compartment | EC | gene rule | PMID
Complex_II | Succinate + Q <-> QH2 + Fumarate | cytosol | 1.3.5.1 | gva:HMPREF0424_0636 or gva:HMPREF0424_0867 | -
Fumarate Hydratase | L-Malate <-> H2O + Fumarate | cytosol | 4.2.1.2 | ccv:CCV52592_0433 | -
Malate Dehydrogenase (Nad) | NAD + L-Malate <-> NADH + Oxaloacetate + H+ | cytosol | 1.1.1.299, 1.1.1.37 | gva:HMPREF0424_0584 | -

Genes: gva:HMPREF0424_0636, gva:HMPREF0424_0867, ccv:CCV52592_0433, gva:HMPREF0424_0584